Cyanothece_SEED_model (vivarium-collective/cdFBA): Thiamine metabolism
Organism: an organism or community that the file does not name
5 reactions and 6 genes.
The model file names no subsystems; reactions are grouped by the subsystem or pathway that their identifiers have in BiGG, VMH, KEGG or MetaCyc, so a group may be only a fragment of its pathway.

1. ATP:4-amino-5-hydroxymethyl-2-methylpyrimidine 5-phosphotransferase (rxn02484_c0), EC 2.7.1.49
   ATP + Toxopyrimidine <-> ADP + 4-Amino-5-phosphomethyl-2-methylpyrimidine  (cytosol_0)
   Genes: fig_FEK30_RS08260

2. ATP:4-amino-2-methyl-5-phosphomethylpyrimidine phosphotransferase (rxn03108_c0), EC 2.7.4.7
   ATP + 4-Amino-5-phosphomethyl-2-methylpyrimidine <-> ADP + 4-Amino-2-methyl-5-diphosphomethylpyrimidine  (cytosol_0)
   Genes: fig_FEK30_RS04145

3. 2 methyl 4 amino 5 hydroxymethylpyrimidine diphosphate 4 methyl 5 2 phosphoethyl thiazole 2 methyl 4 aminopyridine 5 methenyltransferase (rxn02305_c0), EC 2.5.1.3
   4-Methyl-5--2-phosphoethyl-thiazole + 4-Amino-2-methyl-5-diphosphomethylpyrimidine + H+ <-> PPi + Thiamine phosphate  (cytosol_0)
   Genes: fig_FEK30_RS05455 or fig_FEK30_RS10880

4. ATP:thiamin-phosphate phosphotransferase (rxn00438_c0), EC 2.7.4.16
   ATP + Thiamine phosphate <-> ADP + TPP  (cytosol_0)
   Genes: fig_FEK30_RS10445

5. 1-Deoxy-D-xylulose-5-phosphate pyruvate-lyase (carboxylating) (rxn03909_c0), EC 2.2.1.7
   Pyruvate + H+ + Glyceraldehyde3-phosphate -> CO2 + 1-deoxy-D-xylulose5-phosphate  (cytosol_0)
   Genes: fig_FEK30_RS09965